De Novo Triacylglycerol Biosynthesis TG(8:0/i-18:0/18:0) (SMP0037698, PW038601)

Organism: Homo sapiens
Category: Metabolic

Summary:
A triglyceride (TG, triacylglycerol, TAG, or triacylglyceride) is an ester derived from glycerol and three fatty acids. Triglycerides are the main constituents of body fat in humans and other animals, as well as vegetable fat. They are also present in the blood to enable the bidirectional transference of adipose fat and blood glucose from the liver, and are a major component of human skin oils. (Wikipedia) De novo biosynthesis of triglycerides is also known as the phosphatidic acid pathway, and it is mainly associated with the liver and adipose tissue. All membrane-localized enzymes are coloured dark green in the image. First, dihydroxyacetone phosphate (or glycerone phosphate) from glycolysis is used by the cytosolic enzyme glycerol-3-phosphate dehydrogenase [NAD(+)] to synthesize sn-glycerol 3-phosphate. Second, the mitochondrial outer membrane enzyme glycerol-3-phosphate acyltransferase esterifies an acyl-group to the sn-1 position of sn-glycerol 3-phosphate to form 1-acyl-sn-glycerol 3-phosphate (lysophosphatidic acid or LPA). The next three steps are localized to the endoplasmic reticulum membrane. The enzyme 1-acyl-sn-glycerol-3-phosphate acyltransferase converts LPA into phosphatidic acid (1,2-diacyl-sn-glycerol 3-phosphate) by esterifying an acyl-group to the sn-2 position of the glycerol backbone. Next, magnesium-dependent phosphatidate phosphatase catalyzes the conversion of phosphatidic acid into diacylglycerol. Last, the enzyme diacylglycerol O-acyltransferase synthesizes triacylglycerol from diacylglycerol and a fatty acyl-CoA.

Reactions:
1. NADH + Dihydroxyacetone phosphate + Hydrogen Ion => NAD + Glycerol 3-phosphate; enzyme: Glycerol-3-phosphate dehydrogenase [NAD(+)], cytoplasmic (GPD1)
2. Octanoyl-CoA + Glycerol 3-phosphate => Coenzyme A + LPA(8:0/0:0); enzyme: Glycerol-3-phosphate acyltransferase 1, mitochondrial (GPAM)
3. LPA(8:0/0:0) + Isooctadecanoyl-CoA => Coenzyme A + PA(8:0/i-18:0); enzyme: 1-acyl-sn-glycerol-3-phosphate acyltransferase alpha (AGPAT1)
4. Water + PA(8:0/i-18:0) => DG(8:0/i-18:0/0:0) + Phosphate; enzyme: Phosphatidate phosphatase LPIN1 (LPIN1)
5. Stearoyl-CoA + DG(8:0/i-18:0/0:0) => Coenzyme A + TG(8:0/i-18:0/18:0); enzyme: Diacylglycerol O-acyltransferase 1 (DGAT1)

Linked pathways:
Glycolysis via Dihydroxyacetone phosphate

Proteins:
Glycerol-3-phosphate acyltransferase 1, mitochondrial (GPAM, Q9HCL2); Glycerol-3-phosphate dehydrogenase [NAD(+)], cytoplasmic (GPD1, P21695); 1-acyl-sn-glycerol-3-phosphate acyltransferase alpha (AGPAT1, Q99943); Diacylglycerol O-acyltransferase 1 (DGAT1, O75907); Phosphatidate phosphatase LPIN1 (LPIN1, Q14693)

Metabolites:
Coenzyme A; DG(8:0/i-18:0/0:0); Dihydroxyacetone phosphate; Glycerol 3-phosphate; Hydrogen Ion; Isooctadecanoyl-CoA; LPA(8:0/0:0); NAD; NADH; Octanoyl-CoA; PA(8:0/i-18:0); Phosphate; Stearoyl-CoA; TG(8:0/i-18:0/18:0); Water

References:
PMID 18238778, PMID 21873652, PMID 16214399, PMID 8944226, PMID 24549054, PMID 7772607, PMID 14702039, PMID 17974005